One subsystem of EMBL GEMs Desulfotomaculum guttoideum DSM 4024, a genome-scale metabolic model of Desulfotomaculum guttoideum DSM 4024: 8 reactions and 14 genes.
The model file names no subsystems; reactions are grouped by the subsystem or pathway that their identifiers have in BiGG, VMH, KEGG or MetaCyc, so a group may be only a fragment of its pathway.

- 2 Fe3+ [extracellular space] + Ubiquinol [cytosol] => 2 Fe2+ [extracellular space] + 2 H+ [extracellular space] + Ubiquinone [cytosol]. Quinon:iron(III) oxidoreductase, no gene assigned.
- 3 H+ [cytosol] + NADH [cytosol] + Ubiquinone [cytosol] => NAD+ [cytosol] + 2 H+ [extracellular space] + Ubiquinol [cytosol]. NADH dehydrogenase, encoded by WP_092243572.1 or WP_092243580.1 or WP_092246391.1 or WP_092246430.1.
- FADH2 + Ubiquinone => FAD + Ubiquinol in the cytosol. Succinate dehydrogenase cytochrome b, encoded by WP_092247806.1 or WP_092247814.1.
- 3 H+ + NADH + Ferredoxin (reduced form 4:2) => 2 H2 + NAD+ + Ferredoxin (oxidized form 4:2) in the cytosol. Ferredoxin NADH linked hydrogenase, encoded by (WP_025234792.1 and WP_092243580.1 and WP_092251077.1) or (WP_092243572.1 and WP_092243580.1 and WP_092246391.1).
- 2 H2 + NADP+ + Ferredoxin (oxidized form 4:2) <=> 3 H+ + NADPH + Ferredoxin (reduced form 4:2) in the cytosol. Ferredoxin NADPH linked hydrogenase, encoded by WP_092243572.1 and WP_092243580.1 and WP_092246391.1.
- FADH2 + 2 NAD+ + Ferredoxin (reduced form 4:2) <=> FAD + 2 NADH + Ferredoxin (oxidized form 4:2) in the cytosol. NAD:FAD oxidoreductase, encoded by WP_025234382.1 and WP_092244532.1.
- NADH + 2 Rubredoxin oxidized => H+ + NAD+ + 2 Rubredoxin reduced in the cytosol. Rubredoxin oxidoreductase, encoded by (WP_013272313.1 and WP_092248961.1) or (WP_025230385.1 and WP_092248961.1).
- 4 H+ + O2 + 4 Rubredoxin reduced => 2 H2O + 4 Rubredoxin oxidized in the cytosol. Rubredoxin oxygen reductase, encoded by (WP_013272313.1 and WP_092240194.1) or (WP_025230385.1 and WP_092240194.1).

Subsystem: Energy Metabolism